Pathway: Peptidoglycan biosynthesis - Maribacter sp. 1_2014MBL_MicDiv
KEGG pathway marm00550
Organism: Maribacter sp. 1_2014MBL_MicDiv (Prokaryotes > Bacteria > Bacteroidota > Maribacter)
Projected from a reference pathway through KEGG orthologs, so not all of it need apply to this organism.
Class: Metabolism > Glycan biosynthesis and metabolism

Peptidoglycan is a macromolecule made of long aminosugar strands cross-linked by short peptides. It forms the cell wall in bacteria surrounding the cytoplasmic membrane. The glycan strands are typically comprised of repeating N-acetylglucosamine (GlcNAc) and N-acetylmuramic acid (MurNAc) disaccharides. Each MurNAc is linked to a peptide of three to five amino acid residues. Disaccharide subunits are first assembled on the cytoplasmic side of the bacterial membrane on a polyisoprenoid anchor (lipid I and II). Polymerization of disaccharide subunits by transglycosylases and cross-linking of glycan strands by transpeptidases occur on the other side of the membrane. Bacterial cell wall biosynthesis inhibitors form a major class of antibiotics.

Reactions:
  UDP-N-acetyl-alpha-D-glucosamine => UDP-N-acetyl-3-(1-carboxyvinyl)-D-glucosamine. Phosphoenolpyruvate + UDP-N-acetyl-alpha-D-glucosamine <=> UDP-N-acetyl-3-(1-carboxyvinyl)-D-glucosamine + Orthophosphate (R00660, EC 2.5.1.7). Catalysed by UDP-N-acetylglucosamine 1-carboxyvinyltransferase: YQ22_16460.
  UDP-N-acetyl-3-(1-carboxyvinyl)-D-glucosamine => UDP-N-acetylmuramate. UDP-N-acetylmuramate + NAD+ <=> UDP-N-acetyl-3-(1-carboxyvinyl)-D-glucosamine + NADH + H+ (R03191, EC 1.3.1.98). Catalysed by UDP-N-acetylmuramate dehydrogenase: YQ22_03520.
  UDP-N-acetylmuramate => UDP-N-acetylmuramoyl-L-alanine. ATP + UDP-N-acetylmuramate + L-Alanine <=> ADP + Orthophosphate + UDP-N-acetylmuramoyl-L-alanine (R03193, EC 6.3.2.8). Catalysed by UDP-N-acetylmuramate--alanine ligase: YQ22_03955.
  UDP-N-acetylmuramoyl-L-alanine => UDP-N-acetylmuramoyl-L-alanyl-D-glutamate. ATP + UDP-N-acetylmuramoyl-L-alanine + D-Glutamate <=> ADP + Orthophosphate + UDP-N-acetylmuramoyl-L-alanyl-D-glutamate (R02783, EC 6.3.2.9). Catalysed by UDP-N-acetylmuramoylalanine--D-glutamate ligase: YQ22_03970.
  UDP-N-acetylmuramoyl-L-alanyl-gamma-D-glutamyl-L-lysine + D-Alanyl-D-alanine => UDPMurNAc(oyl-L-Ala-D-gamma-Glu-L-Lys-D-Ala-D-Ala). ATP + UDP-N-acetylmuramoyl-L-alanyl-gamma-D-glutamyl-L-lysine + D-Alanyl-D-alanine <=> ADP + Orthophosphate + UDPMurNAc(oyl-L-Ala-D-gamma-Glu-L-Lys-D-Ala-D-Ala) (R04573, EC 6.3.2.10). Catalysed by UDP-N-acetylmuramoyl-tripeptide--D-alanyl-D-alanine ligase: YQ22_04495.
  UDPMurNAc(oyl-L-Ala-D-gamma-Glu-L-Lys-D-Ala-D-Ala) + di-trans,poly-cis-Undecaprenyl phosphate => MurAc(oyl-L-Ala-D-gamma-Glu-L-Lys-D-Ala-D-Ala)-diphospho-undecaprenol. UDPMurNAc(oyl-L-Ala-D-gamma-Glu-L-Lys-D-Ala-D-Ala) + di-trans,poly-cis-Undecaprenyl phosphate <=> UMP + MurAc(oyl-L-Ala-D-gamma-Glu-L-Lys-D-Ala-D-Ala)-diphospho-undecaprenol (R05629, EC 2.7.8.13). Catalysed by phospho-N-acetylmuramoyl-pentapeptide-transferase: YQ22_03975.
  MurAc(oyl-L-Ala-D-gamma-Glu-L-Lys-D-Ala-D-Ala)-diphospho-undecaprenol => Undecaprenyl-diphospho-N-acetylmuramoyl-(N-acetylglucosamine)-L-alanyl-gamma-D-glutamyl-L-lysyl-D-alanyl-D-alanine. MurAc(oyl-L-Ala-D-gamma-Glu-L-Lys-D-Ala-D-Ala)-diphospho-undecaprenol + UDP-N-acetyl-alpha-D-glucosamine <=> Undecaprenyl-diphospho-N-acetylmuramoyl-(N-acetylglucosamine)-L-alanyl-gamma-D-glutamyl-L-lysyl-D-alanyl-D-alanine + UDP (R05662, EC 2.4.1.227). Catalysed by UDP-N-acetylglucosamine--N-acetylmuramyl-(pentapeptide) pyrophosphoryl-undecaprenol N-acetylglucosamine transferase: YQ22_03960.
  UDP-N-acetylmuramoyl-L-alanyl-D-glutamate => UDP-N-acetylmuramoyl-L-alanyl-gamma-D-glutamyl-meso-2,6-diaminopimelate. ATP + UDP-N-acetylmuramoyl-L-alanyl-D-glutamate + meso-2,6-Diaminoheptanedioate <=> ADP + Orthophosphate + UDP-N-acetylmuramoyl-L-alanyl-gamma-D-glutamyl-meso-2,6-diaminopimelate (R02788, EC 6.3.2.13). Catalysed by UDP-N-acetylmuramoyl-L-alanyl-D-glutamate--2,6-diaminopimelate ligase: YQ22_03980.
  UDP-N-acetylmuramoyl-L-alanyl-gamma-D-glutamyl-meso-2,6-diaminopimelate + D-Alanyl-D-alanine => UDP-N-acetylmuramoyl-L-alanyl-D-glutamyl-6-carboxy-L-lysyl-D-alanyl-D-alanine. ATP + UDP-N-acetylmuramoyl-L-alanyl-gamma-D-glutamyl-meso-2,6-diaminopimelate + D-Alanyl-D-alanine <=> ADP + Orthophosphate + UDP-N-acetylmuramoyl-L-alanyl-D-glutamyl-6-carboxy-L-lysyl-D-alanyl-D-alanine (R04617, EC 6.3.2.10). Catalysed by UDP-N-acetylmuramoyl-tripeptide--D-alanyl-D-alanine ligase: YQ22_04495.
  UDP-N-acetylmuramoyl-L-alanyl-D-glutamyl-6-carboxy-L-lysyl-D-alanyl-D-alanine + di-trans,poly-cis-Undecaprenyl phosphate => Undecaprenyl-diphospho-N-acetylmuramoyl-L-alanyl-D-glutamyl-meso-2,6-diaminopimeloyl-D-alanyl-D-alanine. UDP-N-acetylmuramoyl-L-alanyl-D-glutamyl-6-carboxy-L-lysyl-D-alanyl-D-alanine + di-trans,poly-cis-Undecaprenyl phosphate <=> UMP + Undecaprenyl-diphospho-N-acetylmuramoyl-L-alanyl-D-glutamyl-meso-2,6-diaminopimeloyl-D-alanyl-D-alanine (R05630, EC 2.7.8.13). Catalysed by phospho-N-acetylmuramoyl-pentapeptide-transferase: YQ22_03975.
  Undecaprenyl-diphospho-N-acetylmuramoyl-L-alanyl-D-glutamyl-meso-2,6-diaminopimeloyl-D-alanyl-D-alanine => Undecaprenyl-diphospho-N-acetylmuramoyl-(N-acetylglucosamine)-L-alanyl-D-glutamyl-meso-2,6-diaminopimeloyl-D-alanyl-D-alanine. Undecaprenyl-diphospho-N-acetylmuramoyl-L-alanyl-D-glutamyl-meso-2,6-diaminopimeloyl-D-alanyl-D-alanine + UDP-N-acetyl-alpha-D-glucosamine <=> Undecaprenyl-diphospho-N-acetylmuramoyl-(N-acetylglucosamine)-L-alanyl-D-glutamyl-meso-2,6-diaminopimeloyl-D-alanyl-D-alanine + UDP (R05032, EC 2.4.1.227). Catalysed by UDP-N-acetylglucosamine--N-acetylmuramyl-(pentapeptide) pyrophosphoryl-undecaprenol N-acetylglucosamine transferase: YQ22_03960.
  UDP-N-acetyl-3-(1-carboxyvinyl)-D-glucosamine => UDP-N-acetylmuramate. UDP-N-acetylmuramate + NADP+ <=> UDP-N-acetyl-3-(1-carboxyvinyl)-D-glucosamine + NADPH + H+ (R03192, EC 1.3.1.98). Catalysed by UDP-N-acetylmuramate dehydrogenase: YQ22_03520.
  D-Alanine <=> D-Alanyl-D-alanine. ATP + 2 D-Alanine <=> ADP + Orthophosphate + D-Alanyl-D-alanine (R01150, EC 6.3.2.4). Catalysed by D-alanine-D-alanine ligase: YQ22_03400.
  trans,trans-Farnesyl diphosphate => di-trans,poly-cis-Undecaprenyl diphosphate. trans,trans-Farnesyl diphosphate + 8 Isopentenyl diphosphate <=> di-trans,poly-cis-Undecaprenyl diphosphate + 8 Diphosphate (R06447, EC 2.5.1.31). Catalysed by undecaprenyl diphosphate synthase: YQ22_11425.
  di-trans,poly-cis-Undecaprenyl diphosphate => di-trans,poly-cis-Undecaprenyl phosphate. di-trans,poly-cis-Undecaprenyl diphosphate + H2O <=> di-trans,poly-cis-Undecaprenyl phosphate + Orthophosphate (R05627, EC 3.6.1.27). Catalysed by undecaprenyl-diphosphatase: YQ22_06370; undecaprenyl-diphosphatase: YQ22_13600.

Other genes on the map:
  YQ22_03095: penicillin-binding protein [K05366; EC 2.4.99.28, 3.4.16.4]
  YQ22_08680: penicillin-binding protein [K05366; EC 2.4.99.28, 3.4.16.4]
  YQ22_03965: cell division protein FtsW [K03588; EC 2.4.99.28]
  YQ22_05605: rod shape-determining protein RodA [K05837; EC 2.4.99.28]
  YQ22_05600: penicillin-binding protein [K05515; EC 3.4.16.4]
  YQ22_03985: penicillin-binding protein [K03587; EC 3.4.16.4]
  YQ22_01025: D-alanyl-D-alanine carboxypeptidase [K07259; EC 3.4.16.4, 3.4.21.-]
  YQ22_08935: beta-lactamase [K21469; EC 3.4.16.4]

Compounds on the reference map, across all species:
UDP-N-acetyl-alpha-D-glucosamine; D-Alanine; trans,trans-Farnesyl diphosphate; UDP-N-acetylmuramoyl-L-alanyl-D-glutamate; D-Alanyl-D-alanine; UDP-N-acetylmuramate; UDP-N-acetylmuramoyl-L-alanine; di-trans,poly-cis-Undecaprenyl diphosphate; UDP-N-acetyl-3-(1-carboxyvinyl)-D-glucosamine; UDPMurNAc(oyl-L-Ala-D-gamma-Glu-L-Lys-D-Ala-D-Ala); MurAc(oyl-L-Ala-D-gamma-Glu-L-Lys-D-Ala-D-Ala)-diphospho-undecaprenol; UDP-N-acetylmuramoyl-L-alanyl-gamma-D-glutamyl-meso-2,6-diaminopimelate; UDP-N-acetylmuramoyl-L-alanyl-D-glutamyl-6-carboxy-L-lysyl-D-alanyl-D-alanine; UDP-N-acetylmuramoyl-L-alanyl-gamma-D-glutamyl-L-lysine; Undecaprenyl-diphospho-N-acetylmuramoyl-(N-acetylglucosamine)-L-alanyl-gamma-D-glutamyl-L-lysyl-D-alanyl-D-alanine; Undecaprenyl-diphospho-N-acetylmuramoyl-(N-acetylglucosamine)-L-alanyl-D-isoglutaminyl-L-lysyl-D-alanyl-D-alanine; Undecaprenyl-diphospho-N-acetylmuramoyl-(N-acetylglucosamine)-L-alanyl-D-isoglutaminyl-L-lysyl-(glycyl)5-D-alanyl-D-alanine; Crosslinked peptidoglycan; Undecaprenyl-diphospho-N-acetylmuramoyl-L-alanyl-D-glutamyl-meso-2,6-diaminopimeloyl-D-alanyl-D-alanine; Undecaprenyl-diphospho-N-acetylmuramoyl-(N-acetylglucosamine)-L-alanyl-D-glutamyl-meso-2,6-diaminopimeloyl-D-alanyl-D-alanine; Undecaprenyl-diphospho-N-acetylmuramoyl-(N-acetylglucosamine)-L-alanyl-D-isoglutaminyl-L-lysyl-(glycyl)-D-alanyl-D-alanine; Undecaprenyl-diphospho-N-acetylmuramoyl-(N-acetylglucosamine)-L-alanyl-D-isoglutaminyl-L-lysyl-(glycyl)3-D-alanyl-D-alanine; Undecaprenyl-diphospho-N-acetylmuramoyl-(N-acetylglucosamine)-L-alanyl-gamma-D-glutamyl-L-lysyl-(L-alanyl-L-alanyl)-D-alanyl-D-alanine; Undecaprenyl-diphospho-N-acetylmuramoyl-(N-acetylglucosamine)-L-alanyl-gamma-D-glutamyl-L-lysyl-(L-alanyl)-D-alanyl-D-alanine; di-trans,poly-cis-Undecaprenyl phosphate; di-trans,poly-cis-Undecaprenol; UDP-N-acetyl-alpha-D-muramoyl-L-alanyl-L-glutamate

Related pathways:
  D-Amino acid metabolism; Amino sugar and nucleotide sugar metabolism; Terpenoid backbone biosynthesis
